One subsystem of Path2Models BMID000000141751, a genome-scale metabolic model of Propionibacterium acnes (strain SK137): 16 reactions and 21 genes.
The model assigns no subsystems; reactions are grouped by the KEGG pathway of their KEGG reaction, so a group may be only a fragment of its pathway. Arrows are two-way because the pipeline did not curate directions.

- D-xylulose 5-phosphate(2-) <=> D-ribulose 5-phosphate(2-) in the intracellular. D-Ribulose-5-phosphate 3-epimerase (EC 5.1.3.1), encoded by HMPREF0675_4261 or MetaCyc_GHRZ_1251_MONOMER. KEGG R01529.
- H(+) + D-ribulose 5-phosphate(2-) + ADP <=> ATP + D-Ribulose in the intracellular. ATP:D-ribulose 5-phosphotransferase (EC 2.7.1.16, 2.7.1.47), encoded by HMPREF0675_5397. KEGG R01526.
- acceptor beta-D-glucuronoside + H2O <=> D-glucopyranuronate + a primary alcohol in the intracellular. beta-D-glucuronoside glucuronosohydrolase (EC 3.2.1.31), encoded by HMPREF0675_5413. KEGG R01478.
- D-glucopyranuronate <=> D-fructuronate in the intracellular. D-glucuronate aldose-ketose-isomerase (EC 5.3.1.12), encoded by HMPREF0675_5409. KEGG R01482.
- H(+) + NADH(2-) + D-fructuronate <=> D-mannonate + NAD(+) in the intracellular. D-Mannonate:NAD+ 5-oxidoreductase (EC 1.1.1.57), encoded by HMPREF0675_5408. KEGG R02454.
- H2O + 2-dehydro-3-deoxy-D-gluconate <=> D-mannonate in the intracellular. D-mannonate hydro-lyase (EC 4.2.1.8), encoded by HMPREF0675_5407 or MetaCyc_GHRZ_2385_MONOMER. KEGG R05606.
- H2O + UDP-D-glucose(2-) + 2 NAD(+) <=> 3 H(+) + 2 NADH(2-) + UDP-alpha-D-glucuronate(3-) in the intracellular. UDP-glucose:NAD+ 6-oxidoreductase (EC 1.1.1.22), encoded by HMPREF0675_3654 or MetaCyc_GHRZ_647_MONOMER. KEGG R00286.
- H(+) + NADH(2-) + 2,3-diketogulonate <=> 3-dehydro-L-gulonate + NAD(+) in the intracellular. 3-Dehydro-L-gulonate:NAD+ 2-oxidoreductase (EC 1.1.1.130), no gene assigned. KEGG R02637.
- H(+) + 3-dehydro-L-gulonate 6-phosphate + ADP <=> ATP + 3-dehydro-L-gulonate in the intracellular. ATP:3-dehydro-L-gulonate 6-phosphotransferase (EC 2.7.1.53), encoded by MetaCyc_GHRZ_2377_MONOMER. KEGG R07127.
- D-xylulose 5-phosphate(2-) <=> L-ribulose 5-phosphate(2-) in the intracellular. L-ribulose-5-phosphate 4-epimerase (EC 5.1.3.4), encoded by HMPREF0675_3939 or HMPREF0675_5404 or MetaCyc_GHRZ_931_MONOMER or MetaCyc_GHRZ_2382_MONOMER. KEGG R05850.
- H(+) + ADP + L-ribulose 5-phosphate(2-) <=> L-Ribulose + ATP in the intracellular. ATP:L-ribulose 5-phosphotransferase (EC 2.7.1.16), encoded by HMPREF0675_5397. KEGG R02439.
- L-xylulose 5-phosphate(2-) <=> L-ribulose 5-phosphate(2-) in the intracellular. L-ribulose-5-phosphate 3-epimerase (EC 5.-.-.-, 5.1.3.1, 5.1.3.22), encoded by HMPREF0675_3938 or MetaCyc_GHRZ_930_MONOMER. KEGG R03244.
- H(+) + diphosphate(3-) + UDP-D-glucose(2-) <=> H(+) + UTP (3-) + alpha-D-glucose 1-phosphate(2-) in the intracellular. UTP:alpha-D-glucose-1-phosphate uridylyltransferase (EC 2.7.7.9), encoded by HMPREF0675_3534 or MetaCyc_GHRZ_530_MONOMER. KEGG R00289.
- D-Tagaturonate <=> alpha-D-galacturonate in the intracellular. D-Galacturonate aldose-ketose-isomerase (EC 5.3.1.12), encoded by HMPREF0675_5409. KEGG R01983.
- H(+) + 3-dehydro-L-gulonate 6-phosphate <=> L-xylulose 5-phosphate(2-) + CO(2) in the intracellular. 3-dehydro-L-gulonate-6-phosphate carboxy-lyase (EC 4.1.1.85), encoded by HMPREF0675_3937 or MetaCyc_GHRZ_929_MONOMER. KEGG R07125.
- H2O + 2-dehydro-3-deoxy-D-gluconate <=> D-altronate in the intracellular. D-altronate hydro-lyase (2-dehydro-3-deoxy-D-gluconate-forming) (EC 4.2.1.7), no gene assigned. KEGG R01540.

Subsystem: Pentose and glucuronate interconversions